Steroid biosynthesis in Loigolactobacillus coryniformis subsp. coryniformis KCTC 3167 = DSM 20001
Subsystem of Lactobacillus coryniformis subsp. coryniformis KCTC 3167 = DSM 20001 (Tjmoutinho/Lactobacillus), a genome-scale metabolic model of Loigolactobacillus coryniformis subsp. coryniformis KCTC 3167 = DSM 20001. It holds 4 reactions and 1 gene.
The model file names no subsystems; reactions are grouped by the subsystem or pathway that their identifiers have in BiGG, VMH, KEGG or MetaCyc, so a group may be only a fragment of its pathway.

- S-Adenosyl-L-methionine + Cycloartenol <=> S-Adenosyl-homocysteine + H+ + 24-Methylenecycloartanol in the cytosol. rxn07312 (EC 2.1.1.41), encoded by 913848_._7_._peg_._1535.
- S-Adenosyl-L-methionine + Zymosterol <=> S-Adenosyl-homocysteine + H+ + Fecosterol in the cytosol. S-Adenosyl-L-methionine:zymosterol C-methyltransferase (EC 2.1.1.41), encoded by 913848_._7_._peg_._1535.
- Lanosterol => Squalene 2,3-oxide in the cytosol. (S)-2,3-Epoxysqualene mutase (cyclizing, lanosterol-forming) (EC 5.4.99.7), no gene assigned.
- H2O + NADP + Squalene 2,3-oxide => NADPH + O2 + H+ + Supraene in the cytosol. squalene,NADPH:oxygen oxidoreductase (2,3-epoxidizing) (EC 1.14.13.132, 1.14.99.7), no gene assigned.